Tricarboxylic acid cycle and glyoxylate/dicarboxylate metabolism in Homo sapiens
Subsystem of Generic genome-scale metabolic model of Homo sapiens (QuantitativeBiology/ai-hackathon-humangem), a genome-scale metabolic model of Homo sapiens. It holds 34 reactions and 44 genes.

1. Hydroxypyruvate Reductase (NADH) (MAR01453), EC 1.1.1.27
   H+ + hydroxypyruvate + NADH => NAD+ + (S)-Glycerate  (cytosol)
   Genes: LDHA or LDHB
   Evidence: PMID 5635456, 16198644, 196642

2. (S)-malate:NAD+ oxidoreductase (MAR04141), EC 1.1.1.37
   H+ + NADH + OAA <=> malate + NAD+  (mitochondria)
   Genes: MDH2
   Evidence: PMID 6625603, 7305925

3. (S)-malate hydro-lyase (fumarate-forming) (MAR04410), EC 4.2.1.2
   fumarate + H2O <=> malate  (mitochondria)
   Genes: FH
   Evidence: PMID 7287666

4. acetyl-CoA:oxaloacetate C-acetyltransferase (thioester-hydrolysing) (MAR04145), EC 2.3.3.1, 2.3.3.3
   acetyl-CoA + H2O + OAA => citrate + CoA + H+  (mitochondria)
   Genes: CS
   Evidence: PMID 12549038
   Note: Essentials of Medical Biochemistry: With Clinical Cases (2011) page 130, ISBN:978008091688

5. citrate hydro-lyase (cis-aconitate-forming) (MAR04458), EC 4.2.1.3
   cis-aconitate + H2O <=> citrate  (mitochondria)
   Genes: ACO2
   Evidence: PMID 15263083, 16511074

6. ATP citrate lyase (citrate) (MAR04149), EC 2.3.3.8
   ATP + citrate + CoA => acetyl-CoA + ADP + OAA + Pi  (cytosol)
   Genes: ACLY
   Evidence: PMID 1371749, 7417478

7. (S)-malate:NAD+ oxidoreductase (MAR04139), EC 1.1.1.37
   H+ + NADH + OAA <=> malate + NAD+  (cytosol)
   Genes: MDH1 or MDH1B
   Evidence: PMID 6625603, 7305925

8. (S)-malate hydro-lyase (fumarate-forming) (MAR04408), EC 4.2.1.2
   fumarate + H2O <=> malate  (cytosol)
   Genes: FH
   Evidence: PMID 7287666

9. citrate hydroxymutase (MAR04454), EC 4.2.1.3
   citrate <=> isocitrate  (cytosol)
   Genes: ACO1
   Evidence: PMID 15263083, 16511074

10. Isocitrate:NADP+ oxidoreductase (decarboxylating) (MAR00710), EC 1.1.1.42
   isocitrate + NADP+ <=> AKG + CO2 + NADPH  (cytosol)
   Genes: IDH1
   Evidence: PMID 10521434, 15173171

11. D-glycerate:NADP+ 2-oxidoreductase (MAR04465), EC 1.1.1.79, 1.1.1.81
   H+ + hydroxypyruvate + NADPH => glycerate + NADP+  (cytosol)
   Genes: GRHPR
   Evidence: PMID 2689175, 4835376, 8120891, 9463747

12. ATP:(R)-glycerate 2-phosphotransferase (MAR08781)
   ATP + glycerate => 2-phospho-D-glycerate + ADP + H+  (cytosol)

13. isocitrate hydro-lyase (cis-aconitate-forming) (MAR04589), EC 4.2.1.3
   cis-aconitate + H2O <=> isocitrate  (mitochondria)
   Genes: ACO2
   Evidence: PMID 15263083, 16511074

14. isocitrate:NAD+ oxidoreductase (decarboxylating) (MAR03957), EC 1.1.1.41
   isocitrate + NAD+ => AKG + CO2 + NADH  (mitochondria)
   Genes: IDH3G and IDH3B and IDH3A

15. Isocitrate:NADP+ oxidoreductase (decarboxylating) (MAR03958), EC 1.1.1.42
   isocitrate + NADP+ <=> AKG + CO2 + NADPH  (mitochondria)
   Genes: IDH2

16. oxoglutarate dehydrogenase (succinyl-transferring) (AKG) (MAR04209), EC 1.2.4.2
   AKG + H+ + thiamin-PP => 3-carboxy-1-hydroxypropyl-ThPP + CO2  (mitochondria)
   Genes: OGDH or DHTKD1
   Evidence: PMID 10676873, 3207422, 32160276

17. oxoglutarate dehydrogenase (succinyl-transferring) (MAR06413), EC 1.2.4.2
   3-carboxy-1-hydroxypropyl-ThPP + lipoamide => S-succinyldihydrolipoamide + thiamin-PP  (mitochondria)
   Genes: OGDH or DHTKD1
   Evidence: PMID 10676873, 32160276

18. succinyl-CoA:enzyme N6-(dihydrolipoyl)lysine S-succinyltransferase (MAR06414), EC 2.3.1.61
   CoA + S-succinyldihydrolipoamide <=> dihydrolipoamide + succinyl-CoA  (mitochondria)
   Genes: DLST
   Evidence: PMID 8076640, 9620315, 32160276

19. succinyl-CoA:acetoacetate CoA-transferase (MAR03787), EC 2.8.3.5
   acetoacetate + succinyl-CoA => acetoacetyl-CoA + succinate  (mitochondria)
   Genes: OXCT1 or OXCT2
   Evidence: PMID 8751852

20. Succinate:CoA ligase (GDP-forming) (MAR04147), EC 6.2.1.4
   CoA + GTP + succinate <=> GDP + Pi + succinyl-CoA  (mitochondria)
   Genes: (SUCLG1 and SUCLG2) or (SUCLA2 and SUCLG1)
   Evidence: PMID 2943604, 3422742, 3956747, 9765291

21. Succinate:CoA ligase (ADP-forming) (MAR04152), EC 6.2.1.5
   ADP + Pi + succinyl-CoA <=> ATP + CoA + succinate  (mitochondria)
   Genes: (SUCLG1 and SUCLG2) or (SUCLA2 and SUCLG1)
   Evidence: PMID 2943604, 3956747, 9765291

22. succinate:quinone oxidoreductase (MAR04652), EC 1.3.5.1
   fumarate + ubiquinol <=> succinate + ubiquinone  (mitochondria)
   Genes: SDHA and SDHB and SDHC and SDHD
   Evidence: PMID 2843227

23. glycolate:oxygen 2-oxidoreductase (MAR07706), EC 1.1.3.15
   FAD + glycolate => FADH2 + glyoxalate  (peroxisome)
   Genes: HAO1

24. Glyoxylate:oxygen oxidoreductase (MAR07704), EC 1.1.3.15
   FAD + glyoxalate + H2O => FADH2 + H+ + oxalate  (peroxisome)
   Genes: HAO1

25. ketohexokinase (D-xylulose) (MAR08772), EC 2.7.1.3
   ATP + D-xylulose => ADP + D-xylulose-1-phosphate + H+  (cytosol)
   Genes: KHK

26. D-xylulose 1-phosphate glycolaldehyde-lyase (glycerone-phosphate-forming) (MAR08773), EC 4.1.2.13
   D-xylulose-1-phosphate <=> DHAP + glycolaldehyde  (cytosol)
   Genes: ALDOC or ALDOB or ALDOA

27. glycolaldehyde:NAD+ oxidoreductase (MAR08775), EC 1.2.1.4, 1.2.1.5
   glycolaldehyde + H2O + NAD+ => glycolate + 2 H+ + NADH  (cytosol)
   Genes: ALDH3B1 or ALDH3A2 or ALDH3A1 or ALDH3B2 or ALDH9A1 or ALDH7A1

28. hydroxypyruvate carboxy-lyase (glycolaldehyde-forming) (MAR08774)
   H+ + hydroxypyruvate => CO2 + glycolaldehyde  (cytosol)

29. hydroxypyruvate carboxy-lyase (glycolaldehyde-forming) (MAR08777)
   H+ + hydroxypyruvate => CO2 + glycolaldehyde  (mitochondria)

30. glycolaldehyde:NAD+ oxidoreductase (MAR08778), EC 1.2.1.3
   glycolaldehyde + H2O + NAD+ => glycolate + 2 H+ + NADH  (mitochondria)
   Genes: ALDH2 or ALDH1B1 or ALDH9A1 or ALDH7A1

31. glycolate:NADP+ oxidoreductase (MAR08779), EC 1.1.1.79
   glyoxalate + H+ + NADPH => glycolate + NADP+  (mitochondria)
   Genes: GRHPR

32. L-lactate dehydrogenase (glyoxalate) (MAR08780), EC 1.1.1.27
   glyoxalate + H2O + NAD+ => 2 H+ + NADH + oxalate  (cytosol)
   Genes: LDHA or LDHB or LDHC or LDHAL6A or LDHAL6B

33. D-Glycerate:NAD+ 2-oxidoreductase (MAR08782), EC 1.1.1.79, 1.1.1.81
   H+ + hydroxypyruvate + NADH => glycerate + NAD+  (cytosol)
   Genes: GRHPR

34. Malate Dehydrogenase, Peroxisomal (MAR08981)
   malate + NAD+ <=> H+ + NADH + OAA  (peroxisome)
   Evidence: PMID 17173541

Genes: IDH1, LDHA, LDHB, OXCT1, OXCT2, IDH3G, IDH3B, IDH3A, IDH2, MDH1, MDH1B, MDH2, CS, SUCLG1, SUCLG2, SUCLA2, ACLY, OGDH, DHTKD1, FH, ACO1, ACO2, GRHPR, SDHA, SDHB, SDHC, SDHD, DLST, HAO1, KHK, ALDOC, ALDOB, ALDOA, ALDH3B1, ALDH3A2, ALDH3A1, ALDH3B2, ALDH9A1, ALDH7A1, ALDH2, ALDH1B1, LDHC, LDHAL6A, LDHAL6B